One subsystem of AGORA2 Streptococcus agalactiae BSU442, a genome-scale metabolic model of Streptococcus agalactiae BSU442, version 2.01: 19 reactions and 28 genes.

reaction | equation | compartment | EC | gene rule | PMID
5-dehydro-D-gluconate reductase | 5-Dehydro-D-gluconate + H+ + NADPH <-> D-gluconate + NADP+ | cytosol | 1.1.1.69 | dhuD [WP_000139173.1] | -
Deoxyribokinase | ATP + 2-deoxy-D-ribose -> 2-deoxy-D-ribose 5-phosphate(2-) + ADP + H+ | cytosol | 2.7.1.15 | WP_000065858.1 or SAG0097_RS113875 | -
2-Deoxy-D-ribose-5-phosphate acetaldehyde-lyase | 2-deoxy-D-ribose 5-phosphate(2-) <-> Acetaldehyde + Glyceraldehyde 3-phosphate | cytosol | 4.1.2.4 | SAG0097_RS113745 | -
2-dehydro-3-deoxy-D-gluconate-6-phosphate | 2-Dehydro-3-deoxy-D-gluconate 6-phosphate <-> Glyceraldehyde 3-phosphate + Pyruvate | cytosol | 4.1.2.14 | 1154826.3.1524_1.peg or 1154826.3.1981_1.peg | -
Transaldolase | Glyceraldehyde 3-phosphate + Sedoheptulose 7-phosphate <-> D-Erythrose 4-phosphate + D-Fructose 6-phosphate | cytosol | 2.2.1.2 | 1154826.3.574_41.peg | -
Sedoheptulose 1,7-bisphosphate D-glyceraldehyde-3-phosphate-lyase | Sedoheptulose 1,7-bisphosphate <-> Dihydroxyacetone phosphate + D-Erythrose 4-phosphate | cytosol | 4.1.2.13 | SAG0097_RS113835 | -
Transketolase | D-Erythrose 4-phosphate + D-xylulose 5-phosphate(2-) <-> D-Fructose 6-phosphate + Glyceraldehyde 3-phosphate | cytosol | 2.2.1.1 | 1154826.3.1076_44.peg or 1154826.3.1077_43.peg or 1154826.3.1408_42.peg | -
Transketolase | alpha-D-Ribose 5-phosphate + D-xylulose 5-phosphate(2-) <-> Glyceraldehyde 3-phosphate + Sedoheptulose 7-phosphate | cytosol | 2.2.1.1 | 1154826.3.1076_44.peg or 1154826.3.1077_43.peg or 1154826.3.1408_42.peg | -
ATPSedoheptulose 7-phosphate 1-phosphotransferase | ATP + Sedoheptulose 7-phosphate -> ADP + H+ + Sedoheptulose 1,7-bisphosphate | cytosol | 2.7.1.11 | SAG0097_RS120715 or SAG0097_RS118710 | -
2-Deoxy-D-Ribose 1-Phosphate 1, 5-Phosphomutase Ec:5.4.2.7 | 2-Deoxy-D-ribose 1-phosphate <-> 2-deoxy-D-ribose 5-phosphate(2-) | cytosol | 5.4.2.7 | WP_000077198.1 or SAG0097_RS117275 | -
ATP:Sedoheptulose 1-Phosphotransferase | Sedoheptulose + ATP <-> Sedoheptulose 1-phosphate + ADP + H+ | cytosol | 2.7.1.3 | SAG0097_RS120670 | -
Phosphopentomutase | alpha-D-Ribose 1-phosphate <-> alpha-D-Ribose 5-phosphate | cytosol | 5.4.2.-, 5.4.2.2, 5.4.2.7 | WP_000077198.1 or SAG0097_RS117275 | -
Phosphoribosylpyrophosphate Synthetase | ATP + alpha-D-Ribose 5-phosphate <-> AMP + H+ + 5-Phospho-alpha-D-ribose 1-diphosphate | cytosol | 2.7.6.1 | SAG0097_RS117590 or SAG0097_RS119525 | -
Ribose-5-Phosphate Isomerase | alpha-D-Ribose 5-phosphate <-> D-ribulose 5-phosphate(2-) | cytosol | 5.3.1.6 | 1154826.3.883_39.peg | -
Ribulose 5-Phosphate 3-Epimerase | D-ribulose 5-phosphate(2-) <-> D-xylulose 5-phosphate(2-) | cytosol | 5.1.3.1 | (SAG0097_RS119050 or WP_000106179.1) or (WP_000139163.1 or SAG0097_RS117190) | -
D-Xylulose 5-phosphate D-glyceraldehyde-3-phosphate-lyase | phosphate + D-xylulose 5-phosphate(2-) -> Acetyl phosphate + Glyceraldehyde 3-phosphate + H2O | cytosol | 4.1.2.22 | SAG0097_RS118845 or WP_001288409.1 | -
Ribokinase | ATP + D-ribose -> ADP + H+ + alpha-D-Ribose 5-phosphate | cytosol | 2.7.1.15 | WP_000065858.1 or SAG0097_RS113875 | -
D-Ribulokinase | ATP + D-ribulose -> ADP + H+ + D-ribulose 5-phosphate(2-) | cytosol | 2.7.1.47 | WP_000280429.1 or SAG0097_RS115930 | -
Xylulokinase | ATP + D-xylulose -> ADP + H+ + D-xylulose 5-phosphate(2-) | cytosol | 2.7.1.17 | SAG0097_RS118825 | -

Genes: dhuD, WP_000065858.1, SAG0097_RS113875, SAG0097_RS113745, 1154826.3.1524_1.peg, 1154826.3.1981_1.peg, SAG0097_RS113835, SAG0097_RS120670, SAG0097_RS120715, SAG0097_RS118710, WP_000077198.1, SAG0097_RS117275, SAG0097_RS117590, SAG0097_RS119525, WP_000280429.1, SAG0097_RS115930, SAG0097_RS119050, WP_000106179.1, WP_000139163.1, SAG0097_RS117190, 1154826.3.883_39.peg, 1154826.3.574_41.peg, 1154826.3.1076_44.peg, 1154826.3.1077_43.peg, 1154826.3.1408_42.peg, SAG0097_RS118845, WP_001288409.1, SAG0097_RS118825

Subsystem: Pentose phosphate pathway